Glycolysis / Gluconeogenesis in Lacticaseibacillus manihotivorans DSM 13343 = JCM 12514
Subsystem of Lactobacillus manihotivorans DSM 13343 = JCM 12514 (Tjmoutinho/Lactobacillus), a genome-scale metabolic model of Lacticaseibacillus manihotivorans DSM 13343 = JCM 12514. It holds 19 reactions and 37 genes.
The model file names no subsystems; reactions are grouped by the subsystem or pathway that their identifiers have in BiGG, VMH, KEGG or MetaCyc, so a group may be only a fragment of its pathway.

reaction | equation | compartment | EC | gene rule | PMID
ITP:oxaloacetate carboxy-lyase (adding ITP; phosphoenolpyruvate-forming) | Oxaloacetate + ITP ⇌ CO2 + Phosphoenolpyruvate + IDP | cytosol | 4.1.1.32 | 1423769_._4_._peg_._1401 | -
ATP:pyruvate 2-O-phosphotransferase | ATP + Pyruvate ⇌ ADP + Phosphoenolpyruvate + H+ | cytosol | 2.7.1.40 | 1423769_._4_._peg_._1542 or 1423769_._4_._peg_._1640 | -
2-phospho-D-glycerate hydro-lyase (phosphoenolpyruvate-forming) | 2-Phospho-D-glycerate ⇌ H2O + Phosphoenolpyruvate | cytosol | 4.2.1.11 | 1423769_._4_._peg_._2517 | -
Salicin 6-phosphate glucohydrolase | H2O + Salicin-6P → beta-D-Glucose 6-phosphate + Saligenin | cytosol | 3.2.1.86 | (1423769_._4_._peg_._1813 or 1423769_._4_._peg_._2200 or 1423769_._4_._peg_._2610 or 1423769_._4_._peg_._435 or 1423769_._4_._peg_._444 or 1423769_._4_._peg_._564 or 1423769_._4_._peg_._723 or 1423769_._4_._peg_._728 or 1423769_._4_._peg_._770 or 1423769_._4_._peg_._784 or 1423769_._4_._peg_._926 or 1423769_._4_._peg_._927) or (1423769_._4_._peg_._1813 or 1423769_._4_._peg_._2200 or 1423769_._4_._peg_._2610 or 1423769_._4_._peg_._435 or 1423769_._4_._peg_._444 or 1423769_._4_._peg_._564 or 1423769_._4_._peg_._723 or 1423769_._4_._peg_._728 or 1423769_._4_._peg_._770 or 1423769_._4_._peg_._784 or 1423769_._4_._peg_._926 or 1423769_._4_._peg_._927) | -
beta-D-Glucose 6-phosphate ketol-isomerase | beta-D-Glucose 6-phosphate ⇌ D-fructose-6-phosphate | cytosol | 5.3.1.9 | 1423769_._4_._peg_._1578 | -
ATP:beta-D-glucose 6-phosphotransferase | ATP + beta-D-Glucose ⇌ ADP + H+ + beta-D-Glucose 6-phosphate | cytosol | 2.7.1.1, 2.7.1.2 | 1423769_._4_._peg_._1434 | -
alpha-D-Glucose 6-phosphate ketol-isomerase | D-glucose-6-phosphate ⇌ beta-D-Glucose 6-phosphate | cytosol | 5.1.3.15, 5.3.1.9 | 1423769_._4_._peg_._1578 | -
D-Glyceraldehyde-3-phosphate:NAD+ oxidoreductase(phosphorylating) | NAD + Phosphate + Glyceraldehyde3-phosphate ⇌ NADH + H+ + 1,3-Bisphospho-D-glycerate | cytosol | 1.2.1.12, 1.2.1.59 | 1423769_._4_._peg_._2514 | -
ATP:3-phospho-D-glycerate 1-phosphotransferase | ATP + 3-Phosphoglycerate ⇌ ADP + 1,3-Bisphospho-D-glycerate | cytosol | 2.7.2.3 | 1423769_._4_._peg_._2515 | -
3-phospho-D-glycerate 1,2-phosphomutase | H+ + 1,3-Bisphospho-D-glycerate ⇌ DPG | cytosol | 5.4.2.1, 5.4.2.4 | 1423769_._4_._peg_._1293 or 1423769_._4_._peg_._2498 | -
GTP:oxaloacetate carboxy-lyase (adding GTP;phosphoenolpyruvate-forming) | Oxaloacetate + GTP → CO2 + GDP + Phosphoenolpyruvate | cytosol | 4.1.1.32 | 1423769_._4_._peg_._1401 | -
(S)-Lactate:NAD+ oxidoreductase | NAD + L-Lactate ⇌ NADH + Pyruvate + H+ | cytosol | 1.1.1.27 | (1423769_._4_._peg_._2379 or 1423769_._4_._peg_._2564 or 1423769_._4_._peg_._3180) or (1423769_._4_._peg_._2379 or 1423769_._4_._peg_._2564 or 1423769_._4_._peg_._3180) | -
pyruvate:thiamin diphosphate acetaldehydetransferase (decarboxylating) | Pyruvate + TPP + H+ → CO2 + 2-Hydroxyethyl-ThPP | cytosol | 1.2.4.1, 2.2.1.6, 4.1.1.1 | 1423769_._4_._peg_._3044 | -
D-glyceraldehyde-3-phosphate aldose-ketose-isomerase | Glyceraldehyde3-phosphate ⇌ Glycerone-phosphate | cytosol | 5.3.1.1 | 1423769_._4_._peg_._1973 or 1423769_._4_._peg_._2516 | -
Arbutin 6-phosphate glucohydrolase | H2O + Arbutin-6P → Quinol + beta-D-Glucose 6-phosphate | cytosol | 3.2.1.86 | (1423769_._4_._peg_._1813 or 1423769_._4_._peg_._2200 or 1423769_._4_._peg_._2610 or 1423769_._4_._peg_._435 or 1423769_._4_._peg_._444 or 1423769_._4_._peg_._564 or 1423769_._4_._peg_._723 or 1423769_._4_._peg_._728 or 1423769_._4_._peg_._770 or 1423769_._4_._peg_._784 or 1423769_._4_._peg_._926 or 1423769_._4_._peg_._927) or (1423769_._4_._peg_._1813 or 1423769_._4_._peg_._2200 or 1423769_._4_._peg_._2610 or 1423769_._4_._peg_._435 or 1423769_._4_._peg_._444 or 1423769_._4_._peg_._564 or 1423769_._4_._peg_._723 or 1423769_._4_._peg_._728 or 1423769_._4_._peg_._770 or 1423769_._4_._peg_._784 or 1423769_._4_._peg_._926 or 1423769_._4_._peg_._927) | -
2-Phospho-D-glycerate 2,3-phosphomutase | 2-Phospho-D-glycerate ⇌ 3-Phosphoglycerate | cytosol | 5.4.2.1, 5.4.2.11, 5.4.2.12 | 1423769_._4_._peg_._1220 or 1423769_._4_._peg_._2854 | -
Ethanol:NAD+ oxidoreductase | NAD + Ethanol ⇌ NADH + H+ + Acetaldehyde | cytosol | 1.1.1.1, 1.1.1.71 | (1423769_._4_._peg_._1050 or 1423769_._4_._peg_._1754 or 1423769_._4_._peg_._1807 or 1423769_._4_._peg_._2714 or 1423769_._4_._peg_._3140) or (1423769_._4_._peg_._1050 or 1423769_._4_._peg_._1754 or 1423769_._4_._peg_._1807 or 1423769_._4_._peg_._2714 or 1423769_._4_._peg_._3140) | -
alpha-D-Glucose 1-phosphate 1,6-phosphomutase | Glucose-1-phosphate ⇌ D-glucose-6-phosphate | cytosol | 5.4.2.2, 5.4.2.5 | 1423769_._4_._peg_._3064 | -
D-glucose 1-epimerase | D-Glucose ⇌ beta-D-Glucose | cytosol | 5.1.3.3 | 1423769_._4_._peg_._3149 | -